One subsystem of AGORA 1.03 Micromonospora aurantiaca ATCC 27029, a genome-scale metabolic model of Micromonospora aurantiaca ATCC 27029: 12 reactions and 9 genes.

1. 5aizc decarboxylase
   5-amino-1-(5-phospho-D-ribosyl)imidazole-4-carboxylate + H+ → 5-amino-1-(5-phospho-D-ribosyl)imidazole + CO2  (cytosol)
   Genes: (g.2745.peg.6185 and g.2745.peg.6144) or g.2745.peg.6144 or g.2745.peg.6185

2. Adenosine Deaminase, EC 3.5.4.4
   Adenosine + H2O + H+ → Inosine + Ammonium  (cytosol)
   Genes: g.2745.peg.6164

3. Purine-Nucleoside Phosphorylase (Inosine), EC 2.4.2.1, 2.4.2.15
   Inosine + phosphate ⇌ Hypoxanthine + alpha-D-Ribose 1-phosphate  (cytosol)
   Genes: g.2745.peg.5475

4. Purine-Nucleoside Phosphorylase (Deoxyinosine), EC 2.4.2.1, 2.4.2.4
   Deoxyinosine + phosphate ⇌ 2-Deoxy-D-ribose 1-phosphate + Hypoxanthine  (cytosol)
   Genes: g.2745.peg.5475

5. Purine-Nucleoside Phosphorylase (Deoxyadenosine), EC 2.4.2.1
   2-deoxyadenosine + phosphate ⇌ 2-Deoxy-D-ribose 1-phosphate + Adenine  (cytosol)
   Genes: g.2745.peg.5475

6. Purine-Nucleoside Phosphorylase (Deoxyguanosine), EC 2.4.2.1, 2.4.2.4
   Deoxyguanosine + phosphate ⇌ 2-Deoxy-D-ribose 1-phosphate + Guanine  (cytosol)
   Genes: g.2745.peg.5475

7. Guanine Deaminase, EC 3.5.4.3
   Guanine + H2O + H+ → Ammonium + Xanthine  (cytosol)
   Genes: g.2745.peg.6164

8. Xanthine phosphoribosyltransferase, reversible
   Diphosphate + Xanthosine 5-phosphate ⇌ 5-Phospho-alpha-D-ribose 1-diphosphate + Xanthine  (cytosol)
   Genes: g.2745.peg.5150 or g.2745.peg.1143

9. Purine-Nucleoside Phosphorylase (Guanosine), EC 2.4.2.1, 2.4.2.15
   Guanosine + phosphate ⇌ Guanine + alpha-D-Ribose 1-phosphate  (cytosol)
   Genes: g.2745.peg.5475

10. adenosine hydrolase, EC 3.2.2.1, 3.2.2.7, 3.2.2.8
   Adenosine + H2O → Adenine + D-ribose  (cytosol)
   Genes: g.2745.peg.984

11. allantoinase, EC 3.5.2.5
   Allantoin + H2O → allantoate + H+  (cytosol)
   Genes: g.2745.peg.3553

12. 5-Nucleotidase (IMP), EC 3.1.3.5, 3.1.3.99
   H2O + IMP → Inosine + phosphate  (cytosol)
   Genes: g.2745.peg.5240

Genes: g.2745.peg.6185, g.2745.peg.6144, g.2745.peg.6164, g.2745.peg.984, g.2745.peg.3553, g.2745.peg.5240, g.2745.peg.5475, g.2745.peg.5150, g.2745.peg.1143

Subsystem: Purine catabolism